Path2Models BMID000000142639: Thiamine metabolism
Organism: Chlamydia trachomatis L3/404/LN
3 reactions and 5 genes.
The model assigns no subsystems; reactions are grouped by the KEGG pathway of their KEGG reaction, so a group may be only a fragment of its pathway. Arrows are two-way because the pipeline did not curate directions.

reaction | equation | compartment | EC | gene rule | PMID
L-cysteine:[ThiI] sulfurtransferase | L-cysteine zwitterion + [Enzyme]-cysteine <-> L-alanine zwitterion + [Enzyme]-S-sulfanylcysteine | intracellular | 2.8.1.7 | L3404_00263 or L3404_00726 or L3404_00761 | -
1-Deoxy-D-xylulose-5-phosphate pyruvate-lyase (carboxylating) | H(+) + pyruvate + D-glyceraldehyde 3-phosphate <-> CO(2) + 1-deoxy-D-xylulose 5-phosphate(2-) | intracellular | 2.2.1.7 | L3404_00342 or MetaCyc_GJU4_350_MONOMER | -
2-(2-carboxy-4-methylthiazol-5-yl)ethyl phosphate isomerase | 2-(2-carboxy-4-methylthiazol-5-yl)ethyl phosphate <-> (R,Z)- 2-(2-carboxy-4-methylthiazol-5(2H)-ylidene)ethyl phosphate | intracellular | 5.3.99.10 | - | -